Lactobacillus rhamnosus strain 24 (Tjmoutinho/Lactobacillus): Inositol phosphate metabolism
Organism: Lacticaseibacillus rhamnosus
6 reactions and 7 genes.
The model file names no subsystems; reactions are grouped by the subsystem or pathway that their identifiers have in BiGG, VMH, KEGG or MetaCyc, so a group may be only a fragment of its pathway.

reaction | equation | compartment | EC | gene rule | PMID
rxn00881_c: 1D-myo-Inositol 1-phosphate phosphohydrolase | H2O + Inositol 1-phosphate -> Phosphate + L-Inositol | cytosol | 3.1.3.25 | 47715__SBML_DOTCSBML_DOT__peg_._2343 | -
rxn02489_c: ATP:1D-myo-inositol-1,3,4,6-tetrakisphosphate 5-phosphotransferase | ATP + Inositol 1,3,4,6-tetrakisphosphate <-> ADP + Inositol 1,3,4,5,6-pentakisphosphate | cytosol | 2.7.1.140 | 47715__SBML_DOTCSBML_DOT__peg_._2020 or 47715__SBML_DOTCSBML_DOT__peg_._2050 or 47715__SBML_DOTCSBML_DOT__peg_._414 | -
rxn00882_c: 1D-myo-Inositol 4-phosphate phosphohydrolase | H2O + Inositol 4-phosphate -> Phosphate + L-Inositol | cytosol | 3.1.3.25 | 47715__SBML_DOTCSBML_DOT__peg_._2343 | -
rxn02007_c: 2,4,6/3,5-Pentahydroxycyclohexanone hydro-lyase | 2-Inosose -> H2O + DKDI | cytosol | 4.2.1.44 | 47715__SBML_DOTCSBML_DOT__peg_._867 | -
rxn12147_c: 3D-(3,5/4)-Trihydroxycyclohexane-1,2-dione acylhydrolase (decyclizing) | H2O + DKDI -> H+ + 5-Deoxy glucuronic acid | cytosol | 3.7.1.-, 3.7.1.22 | 47715__SBML_DOTCSBML_DOT__peg_._870 | -
rxn12146_c: 5-Deoxy-glucuranate isomerase | 5-Deoxy glucuronic acid <-> DKH | cytosol | 5.3.1.- | 47715__SBML_DOTCSBML_DOT__peg_._872 | -